One subsystem of AGORA2 Bacteroides ovatus 3 8 47FAA, a genome-scale metabolic model of Bacteroides ovatus 3 8 47FAA, version 2.01: 4 reactions and 12 genes.

1. 2-Dehydro-3-deoxy-L-arabinonate hydro-lyase, EC 4.2.1.43
   2-Dehydro-3-deoxy-L-pentonate → 2,5-Dioxopentanoate + H2O  (cytosol)
   Genes: HMPREF1017_RS05990 or WP_004303665.1 or HMPREF1017_RS18380 or gmd [WP_004297836.1]

2. galactarate dehydratase, EC 4.2.1.42
   D-Galactarate → 5-Dehydro-4-deoxy-D-glucarate + H2O  (cytosol)
   Genes: HMPREF1017_RS18320 or rfbB [WP_004296805.1] or HMPREF1017_RS03870 or WP_004303677.1 or HMPREF1017_RS16350 or HMPREF1017_RS18365

3. 5-Dehydro-4-deoxy-D-glucarate hydro-lyase (decarboxylating), irreversible
   5-Dehydro-4-deoxy-D-glucarate + H+ → 2,5-Dioxopentanoate + CO2 + H2O  (cytosol)
   Genes: WP_004304005.1

4. L-Gulono-1,4-lactone lactonohydrolase
   L-gulono-1,4-lactone + H2O ⇌ L-gulonate + H+  (cytosol)
   Genes: WP_032848766.1

Subsystem: Ascorbate and aldarate metabolism